# Biosynthesis of nucleotide sugars - Bifidobacterium adolescentis JCM 19861
KEGG pathway bfj01250
Organism: Bifidobacterium adolescentis JCM 19861 (Prokaryotes > Bacteria > Actinomycetota > Bifidobacterium)
Genes are placed on KEGG's reference pathway by orthology. The organism may not use every step.
Class: Pathway map

UDP-MurNAc biosynthesis, Fru-6P => UDP-MurNAc (module M00995, complete in this genome):
(1) D-Fructose 6-phosphate => D-Glucosamine 6-phosphate. L-Glutamine + D-Fructose 6-phosphate <=> L-Glutamate + D-Glucosamine 6-phosphate (R00768, EC 2.6.1.16). Catalysed by glutamine---fructose-6-phosphate transaminase (isomerizing): glmS (B19861_04590).
(2) D-Glucosamine 6-phosphate => alpha-D-Glucosamine 1-phosphate. alpha-D-Glucosamine 1-phosphate <=> D-Glucosamine 6-phosphate (R02060, EC 5.4.2.10). Catalysed by phosphoglucosamine mutase: glmM (B19861_15390).
(3) alpha-D-Glucosamine 1-phosphate => N-Acetyl-alpha-D-glucosamine 1-phosphate. Acetyl-CoA + alpha-D-Glucosamine 1-phosphate <=> CoA + N-Acetyl-alpha-D-glucosamine 1-phosphate (R05332, EC 2.3.1.157). Catalysed by bifunctional UDP-N-acetylglucosamine pyrophosphorylase / glucosamine-1-phosphate N-acetyltransferase: glmU (B19861_10540).
(4) N-Acetyl-alpha-D-glucosamine 1-phosphate => UDP-N-acetyl-alpha-D-glucosamine. UTP + N-Acetyl-alpha-D-glucosamine 1-phosphate <=> Diphosphate + UDP-N-acetyl-alpha-D-glucosamine (R00416, EC 2.7.7.23). Catalysed by bifunctional UDP-N-acetylglucosamine pyrophosphorylase / glucosamine-1-phosphate N-acetyltransferase: glmU.
(5) UDP-N-acetyl-alpha-D-glucosamine => UDP-N-acetyl-3-(1-carboxyvinyl)-D-glucosamine. Phosphoenolpyruvate + UDP-N-acetyl-alpha-D-glucosamine <=> UDP-N-acetyl-3-(1-carboxyvinyl)-D-glucosamine + Orthophosphate (R00660, EC 2.5.1.7). Catalysed by UDP-N-acetylglucosamine 1-carboxyvinyltransferase: murA (B19861_01760).
(6) UDP-N-acetyl-3-(1-carboxyvinyl)-D-glucosamine => UDP-N-acetylmuramate. UDP-N-acetylmuramate + NAD+ <=> UDP-N-acetyl-3-(1-carboxyvinyl)-D-glucosamine + NADH + H+ (R03191, EC 1.3.1.98). Catalysed by UDP-N-acetylmuramate dehydrogenase: B19861_02940. Alternatively: UDP-N-acetylmuramate + NADP+ <=> UDP-N-acetyl-3-(1-carboxyvinyl)-D-glucosamine + NADPH + H+ (R03192, EC 1.3.1.98). Catalysed by UDP-N-acetylmuramate dehydrogenase: B19861_02940.

dTDP-L-Rha biosynthesis, Glc-1P => dTDP-L-Rha (module M00793, complete in this genome):
(1) D-Glucose 1-phosphate => dTDP-glucose. dTTP + D-Glucose 1-phosphate <=> Diphosphate + dTDP-glucose (R02328, EC 2.7.7.24). Catalysed by glucose-1-phosphate thymidylyltransferase: rfbA_1 (B19861_16150), rfbA_2 (B19861_17340).
(2) dTDP-glucose => dTDP-4-oxo-6-deoxy-D-glucose. dTDP-glucose <=> dTDP-4-oxo-6-deoxy-D-glucose + H2O (R06513, EC 4.2.1.46). Catalysed by dTDP-glucose 4,6-dehydratase: rfbB_1 (B19861_16170), rfbB_2 (B19861_17180), rfbB_3 (B19861_17240).
(3) dTDP-4-oxo-6-deoxy-D-glucose <=> dTDP-4-dehydro-beta-L-rhamnose (R06514, EC 5.1.3.13). Catalysed by dTDP-4-dehydrorhamnose 3,5-epimerase/reductase: B19861_16160, B19861_17230.
(4) dTDP-4-dehydro-beta-L-rhamnose => dTDP-L-rhamnose. dTDP-L-rhamnose + NADP+ <=> dTDP-4-dehydro-beta-L-rhamnose + NADPH + H+ (R02777, EC 1.1.1.133). Catalysed by dTDP-4-dehydrorhamnose 3,5-epimerase/reductase: B19861_16160, B19861_17230.

UDP-Glc biosynthesis, Glc => UDP-Glc (module M00549, complete in this genome):
(1) alpha-D-Glucose => alpha-D-Glucose 6-phosphate. Polyphosphate + alpha-D-Glucose <=> Polyphosphate + alpha-D-Glucose 6-phosphate (R02189, EC 2.7.1.63). Catalysed by polyphosphate glucokinase: B19861_11430.
(2) alpha-D-Glucose 6-phosphate => D-Glucose 1-phosphate. D-Glucose 1-phosphate <=> alpha-D-Glucose 6-phosphate (R00959, EC 5.4.2.2). Catalysed by phosphoglucomutase: pgm (B19861_03600).
(3) D-Glucose 1-phosphate => UDP-glucose. UTP + D-Glucose 1-phosphate <=> Diphosphate + UDP-glucose (R00289, EC 2.7.7.9). Catalysed by UTP--glucose-1-phosphate uridylyltransferase: B19861_08980.

UDP-Gal biosynthesis, Gal => UDP-Gal (module M00554, complete in this genome):
(1) alpha-D-Galactose => alpha-D-Galactose 1-phosphate. ATP + alpha-D-Galactose <=> ADP + alpha-D-Galactose 1-phosphate (R01092, EC 2.7.1.6). Catalysed by galactokinase: galK (B19861_15760).
(2) alpha-D-Galactose 1-phosphate => UDP-alpha-D-galactose. UDP-glucose + alpha-D-Galactose 1-phosphate <=> D-Glucose 1-phosphate + UDP-alpha-D-galactose (R00955, EC 2.7.7.12). Catalysed by UDPglucose--hexose-1-phosphate uridylyltransferase: galT (B19861_15770).

UDP-Galf biosynthesis, UDP-Glc => UDP-Galf (module M01004, complete in this genome):
(1) UDP-glucose <=> UDP-alpha-D-galactose (R00291, EC 5.1.3.2). Catalysed by UDP-glucose 4-epimerase: galE (B19861_03860).
(2) UDP-alpha-D-galactose <=> UDP-alpha-D-galactofuranose (R00505, EC 5.4.99.9). Catalysed by UDP-galactopyranose mutase: glf (B19861_01510).

Further reactions:
* UDP-glucose => UDP-glucuronate. UDP-glucose + H2O + 2 NAD+ <=> UDP-glucuronate + 2 NADH + 2 H+ (R00286, EC 1.1.1.22). Catalysed by UDPglucose 6-dehydrogenase: B19861_16250, B19861_17210.
* D-Glucose 1-phosphate => ADP-glucose. ATP + D-Glucose 1-phosphate <=> Diphosphate + ADP-glucose (R00948, EC 2.7.7.27). Catalysed by glucose-1-phosphate adenylyltransferase: glgC (B19861_07940).
* alpha-D-Glucose 6-phosphate <=> D-Fructose 6-phosphate (R13199, EC 5.3.1.9). Catalysed by glucose-6-phosphate isomerase: pgi (B19861_02300).
* UDP-L-arabinose <=> UDP-L-arabinofuranose (R09009, EC 5.4.99.9). Catalysed by UDP-galactopyranose mutase: glf.
* D-Fructose => D-Fructose 6-phosphate. ATP + D-Fructose <=> ADP + D-Fructose 6-phosphate (R00760, EC 2.7.1.4). Catalysed by fructokinase: B19861_13180.

Modules complete in this genome:
* UDP-Glc biosynthesis, Glc => UDP-Glc (M00549)
* UDP-Gal biosynthesis, Gal => UDP-Gal (M00554)
* dTDP-L-Rha biosynthesis, Glc-1P => dTDP-L-Rha (M00793)
* UDP-GlcNAc biosynthesis, prokaryotes, Fru-6P => UDP-GlcNAc (M00909)
* UDP-MurNAc biosynthesis, Fru-6P => UDP-MurNAc (M00995)
* UDP-Galf biosynthesis, UDP-Glc => UDP-Galf (M01004)
